One subsystem of EMBL GEMs Bifidobacterium thermophilum RBL67, a genome-scale metabolic model of Bifidobacterium thermophilum RBL67: 3 reactions and 3 genes.
The model file names no subsystems; reactions are grouped by the subsystem or pathway that their identifiers have in BiGG, VMH, KEGG or MetaCyc, so a group may be only a fragment of its pathway.

1. Lacaldehyde reductase (R-propane-1,2-diol forming), EC 1.1.1.77
   H+ + D-Lactaldehyde + NADH ⇌ (R)-Propane-1,2-diol + NAD+  (cytosol)
   Genes: WP_015450869.1

2. Methylglyoxal synthase, EC 4.2.3.3
   Dihydroxyacetone phosphate → Methylglyoxal + Phosphate  (cytosol)
   Genes: WP_081602369.1 (can also be spontaneous)

3. Aldose reductase (methylglyoxal), EC 1.1.1.-
   H+ + Methylglyoxal + NADPH → Acetol + NADP+  (cytosol)
   Genes: WP_015450033.1

Genes: WP_015450033.1, WP_015450869.1, WP_081602369.1

Subsystem: Methylglyoxal Metabolism